DNA replication - Metallosphaera sedula MJ1HA
KEGG pathway memj03030
Organism: Metallosphaera sedula MJ1HA (Prokaryotes > Archaea > Thermoproteota > Metallosphaera)
Derived from the reference map by orthology, which does not show that the pathway is active here.
Class: Genetic Information Processing > Replication and repair

## Genes
MJ1HA_2427: DNA primase DnaG [K02316; EC 2.7.7.101]
MJ1HA_2566: ribonuclease HI [K03469; EC 3.1.26.4]
MJ1HA_0771: ribonuclease HII [K03470; EC 3.1.26.4]
MJ1HA_1657: archaeal DNA polymerase I [K02319; EC 2.7.7.7]
MJ1HA_2174: archaeal DNA polymerase I [K02319; EC 2.7.7.7]
MJ1HA_2428: DNA polymerase [K02319; EC 2.7.7.7]
MJ1HA_2313: minichromosome maintenance protein MCM [K10726; EC 5.6.2.3]
MJ1HA_2047: DNA primase small subunit [K02683; EC 2.7.7.102]
MJ1HA_2179: DNA primase large subunit PriL [K18882]
MJ1HA_0053: DNA polymerase sliding clamp
MJ1HA_2046: DNA polymerase sliding clamp protein PCNA [K04802]
MJ1HA_2570: DNA polymerase sliding clamp protein PCNA [K04802]
MJ1HA_2320: replication factor [K04801]
